Fructose and mannose metabolism in Ligilactobacillus ruminis
Subsystem of 1623.0 (lanl/friendlyNets), a genome-scale metabolic model of Ligilactobacillus ruminis. It holds 4 reactions and 4 genes.
The model file names no subsystems; reactions are grouped by the subsystem or pathway that their identifiers have in BiGG, VMH, KEGG or MetaCyc, so a group may be only a fragment of its pathway.

- L-Sorbose + Protein N-pros-phosphohistidine ⇌ L-Sorbose 1P + Protein histidine in the cytosol. Protein-N(pai)-phosphohistidine:sugar N(pai)-phosphotransferase (EC 2.7.1.69), encoded by WP_004563645.1.
- ATP + D-fructose-1-phosphate → ADP + H+ + D-fructose-1,6-bisphosphate in the cytosol. ATP:D-fructose-1-phosphate 6-phosphotransferase (EC 2.7.1.56), encoded by WP_003697730.1.
- D-fructose-1-phosphate ⇌ D-Glyceraldehyde + Glycerone-phosphate in the cytosol. D-Fructose 1-phosphate D-glyceraldehyde-3-phosphate-lyase (EC 4.1.2.13), encoded by WP_003691730.1.
- D-mannose-6-phosphate ⇌ D-Mannose1-phosphate in the cytosol. D-Mannose 6-phosphate 1,6-phosphomutase (EC 5.4.2.8), encoded by WP_003697119.1.

Genes: WP_004563645.1, WP_003697730.1, WP_003691730.1, WP_003697119.1